One subsystem of blankName (saracardoso/Metabolic_Models), a genome-scale metabolic model of Homo sapiens: 62 reactions and 22 genes.

1. MAR00709, EC 3.1.2.2, 3.1.2.22
   H2O + palmitoyl-CoA => CoA + H+ + palmitate  (peroxisome)
   Genes: ACOT7 or ACOT2 or PPT1 or BAAT or ACOT4 or ACOT1 or ACOT6 or PPT2 or EGFL8
   Evidence: PMID 10092594, 6151837 Closed in the default model.

2. MAR02172, EC 3.1.2.14, 3.1.2.21
   dodecanoyl-[ACP] + H2O => [ACP] + H+ + lauric acid  (cytosol)
   Genes: OLAH or FASN Closed in the default model.

3. MAR02150, EC 2.3.1.85
   [ACP] + acetyl-CoA => acetyl-[ACP] + CoA  (cytosol)
   Genes: FASN
   Evidence: PMID 11750882, 4452359, 6137188, 7567999, 7834997, 8962082

4. MAR02151, EC 2.3.1.85, 2.3.1.39
   [ACP] + malonyl-CoA => CoA + malonyl-[ACP]  (cytosol)
   Genes: MCAT or FASN
   Evidence: PMID 11750882, 12882974, 4452359, 6137188, 7567999, 7834997, 8962082

5. 3-Oxoacyl-Acp Synthase, Mitochondrial Polyunsaturated Fatty Acid Biosynthesis, EC 2.3.1.85
   H+ + hexadecanoyl-[ACP] + malonyl-[ACP] => [ACP] + CO2 + 3-Oxostearoyl-ACP  (cytosol)
   Genes: OXSM
   Evidence: PMID 11750882, 4452359, 6137188, 7567999, 7834997, 8962082

6. Fatty Acid Synthase Polyunsaturated Fatty Acid Biosynthesis, EC 2.3.1.85
   H+ + NADPH + 3-Oxostearoyl-ACP => NADP+ + 3-Hydroxystearoyl-ACP  (cytosol)
   Genes: FASN
   Evidence: PMID 11750882, 4452359, 6137188, 7567999, 7834997, 8962082

7. Fatty Acid Synthase Polyunsaturated Fatty Acid Biosynthesis, EC 2.3.1.85
   3-Hydroxystearoyl-ACP => H2O + (2E)-Octadecenoyl-ACP  (cytosol)
   Genes: FASN
   Evidence: PMID 7567999

8. Fatty Acid Synthase Polyunsaturated Fatty Acid Biosynthesis, EC 2.3.1.85
   H+ + NADPH + (2E)-Octadecenoyl-ACP => NADP+ + Stearoyl-ACP  (cytosol)
   Genes: FASN
   Evidence: PMID 7567999

9. Oleoyl-Acp Hydrolase, EC 2.3.1.85
   H2O + Stearoyl-ACP => [ACP] + H+ + stearate  (cytosol)
   Genes: OLAH
   Evidence: PMID 7567999

10. MAR02177, EC 3.1.2.14, 2.3.1.85
   H2O + tetradecanoyl-[ACP] => [ACP] + H+ + myristic acid  (cytosol)
   Genes: OLAH or FASN Closed in the default model.

11. MAR02182, EC 3.1.2.14, 2.3.1.85
   H2O + hexadecanoyl-[ACP] => [ACP] + H+ + palmitate  (cytosol)
   Genes: OLAH or FASN
   Evidence: PMID 7567999 Closed in the default model.

12. Fas180, EC 2.7.1.91
   3 H+ + malonyl-CoA + 2 NADPH + palmitate => CO2 + CoA + H2O + 2 NADP+ + stearate  (cytosol)
   Evidence: PMID 22041191 Closed in the default model.

13. MAR02248, EC 3.1.2.14, 2.3.1.85
   H2O + tridecanoyl-[ACP] => [ACP] + H+ + tridecylic acid  (cytosol)
   Genes: OLAH or FASN Closed in the default model.

14. MAR02253, EC 3.1.2.14, 2.3.1.85
   H2O + pentadecanoyl-[ACP] => [ACP] + H+ + pentadecylic acid  (cytosol)
   Genes: OLAH or FASN Closed in the default model.

15. MAR02258, EC 3.1.2.14, 2.3.1.85
   H2O + heptadecanoyl-[ACP] => [ACP] + H+ + margaric acid  (cytosol)
   Genes: OLAH or FASN

16. Fatty Acyl Coenzyme A Desaturase (N-C18:2CoA -> N-C18:3CoA), EC 1.14.19.1
   H+ + linolenoyl-CoA + NADH + O2 => (6Z,9Z,12Z,15Z)-octadecatetraenoyl-CoA + 2 H2O + NAD+  (cytosol)
   Genes: FADS2 Closed in the default model.

17. Fatty-Acyl Coenzyme A Elongation (N-C20:4CoA), EC 2.3.1.86
   (6Z,9Z,12Z,15Z)-octadecatetraenoyl-CoA + 5 H+ + malonyl-CoA + 4 NADPH + O2 => (8Z,11Z,14Z,17Z)-eicosatetraenoyl-CoA + CO2 + CoA + 3 H2O + 4 NADP+  (cytosol)
   Genes: ELOVL5 or ELOVL4 or ELOVL6 or ELOVL2
   Evidence: PMID 11138005, 15189125 Closed in the default model.

18. Fatty Acyl Coenzyme A Desaturase (N-C20:4CoA -> N-C20:5CoA), EC 1.14.19.1
   (8Z,11Z,14Z,17Z)-eicosatetraenoyl-CoA + H+ + NADH + O2 => (5Z,8Z,11Z,14Z,17Z)-eicosapentaenoyl-CoA + 2 H2O + NAD+  (cytosol)
   Genes: FADS1

19. Fatty-Acyl Coenzyme A Elongation (N-C20:5CoA), EC 2.3.1.86
   (5Z,8Z,11Z,14Z,17Z)-eicosapentaenoyl-CoA + 5 H+ + malonyl-CoA + 4 NADPH + O2 => (7Z,10Z,13Z,16Z,19Z)-docosapentaenoyl-CoA + CO2 + CoA + 3 H2O + 4 NADP+  (cytosol)
   Genes: ELOVL5 or ELOVL4 or ELOVL6 or ELOVL2
   Evidence: PMID 11138005, 15189125 Closed in the default model.

20. Fatty Acyl Coenzyme A Desaturase (N-C18:2CoA -> N-C18:3CoA), EC 1.14.99.25
   H+ + linoleoyl-CoA + NADH + O2 => gamma-linolenoyl-CoA + 2 H2O + NAD+  (cytosol)
   Genes: FADS2 or FADS1

21. Fatty-Acyl Coenzyme A Elongation (N-C18:3CoA), EC 2.3.1.86
   gamma-linolenoyl-CoA + 5 H+ + malonyl-CoA + 4 NADPH + O2 => CO2 + CoA + dihomo-gamma-linolenoyl-CoA + 3 H2O + 4 NADP+  (cytosol)
   Genes: ELOVL5 or ELOVL4 or ELOVL6 or ELOVL2
   Evidence: PMID 11138005, 15189125 Closed in the default model.

22. Fatty Acyl Coenzyme A Desaturase (N-C20:3CoA -> N-C20:4CoA), EC 1.14.19.1
   dihomo-gamma-linolenoyl-CoA + H+ + NADH + O2 => arachidonyl-CoA + 2 H2O + NAD+  (cytosol)
   Genes: FADS1

23. Fatty-Acyl Coenzyme A Elongation (N-C20:4CoA), EC 2.3.1.86
   arachidonyl-CoA + 5 H+ + malonyl-CoA + 4 NADPH + O2 => (7Z,10Z,13Z,16Z)-docosatetraenoyl-CoA + CO2 + CoA + 3 H2O + 4 NADP+  (cytosol)
   Genes: ELOVL5 or ELOVL4 or ELOVL6 or ELOVL2
   Evidence: PMID 11138005, 15189125 Closed in the default model.

24. Fatty Acyl Coenzyme A Desaturase (N-C22:4CoA -> N-C22:5CoA), EC 1.14.19.1
   H+ + NADH + O2 + (7Z,10Z,13Z,16Z)-docosatetraenoyl-CoA => (4Z,7Z,10Z,13Z,16Z)-docosapentaenoyl-CoA + 2 H2O + NAD+  (peroxisome) Closed in the default model.

25. Fatty Acyl Coenzyme A Desaturase (N-C22:5CoA -> N-C22:6CoA), EC 1.14.19.1
   H+ + NADH + O2 + (7Z,10Z,13Z,16Z,19Z)-docosapentaenoyl-CoA => (4Z,7Z,10Z,13Z,16Z,19Z)-docosahexaenoyl-CoA + 2 H2O + NAD+  (peroxisome)

26. Fatty Acyl Coenzyme A Synthase (N-C8:0CoA), Lumped Reaction, EC 2.3.1.86
   acetyl-CoA + 9 H+ + 3 malonyl-CoA + 6 NADPH => 3 CO2 + 3 CoA + 3 H2O + 6 NADP+ + octanoyl-CoA  (cytosol)
   Genes: FASN
   Evidence: PMID 11756679, 15507492, 2669958

27. Fatty Acyl Coenzyme A Synthase (N-C10:0CoA), EC 2.3.1.86
   3 H+ + malonyl-CoA + 2 NADPH + octanoyl-CoA => CO2 + CoA + decanoyl-CoA + H2O + 2 NADP+  (cytosol)
   Evidence: PMID 11756679, 15507492, 2669958 Closed in the default model.

28. Fatty-Acyl Coenzyme A Synthase (N-C12:0CoA), EC 2.3.1.86
   decanoyl-CoA + 3 H+ + malonyl-CoA + 2 NADPH => CO2 + CoA + H2O + lauroyl-CoA + 2 NADP+  (cytosol)
   Evidence: PMID 11756679, 15507492 Closed in the default model.

29. Fatty-Acyl Coenzyme A Synthase (N-C14:0CoA), EC 2.3.1.86
   3 H+ + lauroyl-CoA + malonyl-CoA + 2 NADPH => CO2 + CoA + H2O + myristoyl-CoA + 2 NADP+  (cytosol)
   Evidence: PMID 11756679, 15507492, 2669958 Closed in the default model.

30. Fatty-Acyl Coenzyme A Synthase (N-C16:0CoA), EC 2.3.1.86
   3 H+ + malonyl-CoA + myristoyl-CoA + 2 NADPH => CO2 + CoA + H2O + 2 NADP+ + palmitoyl-CoA  (cytosol)
   Evidence: PMID 11756679, 15507492, 2669958 Closed in the default model.

31. Palmitoyl Coenzyme A Desaturase (N-C16:0CoA -> N-C16:1CoA), EC 1.14.19.1
   H+ + NADH + O2 + palmitoyl-CoA => 2 H2O + NAD+ + palmitoleoyl-CoA  (cytosol)
   Genes: SCD
   Evidence: PMID 14967823 Closed in the default model.

32. RE3241C, EC 2.3.1.16
   H+ + malonyl-CoA + palmitoleoyl-CoA => CO2 + CoA + 3-Oxo-Cis-9-Octadecenoyl Coenzyme A  (cytosol)
   Genes: ELOVL5 or ELOVL4 or ELOVL6 or ELOVL2
   Evidence: PMID 10970790 Closed in the default model.

33. RE3242C, EC 2.3.1.16
   H+ + NADPH + 3-Oxo-Cis-9-Octadecenoyl Coenzyme A => NADP+ + 3(S)-Hydroxy-Cis-9-Octadecenoyl Coenzyme A  (cytosol)
   Evidence: PMID 10970790 Closed in the default model.

34. RE3243C, EC 4.2.1.17
   3(S)-Hydroxy-Cis-9-Octadecenoyl Coenzyme A => H2O + Trans,Cis-2,9-Octadecadienoyl Coenzyme A  (cytosol)
   Evidence: PMID 10970790, 11567032, 2114179 Closed in the default model.

35. RE3244C, EC 5.1.99.4
   H+ + NADPH + Trans,Cis-2,9-Octadecadienoyl Coenzyme A => NADP+ + oleoyl-CoA  (cytosol)
   Evidence: PMID 10970790 Closed in the default model.

36. Fatty Acyl Coenzyme A Desaturase (N-C18:1CoA -> N-C18:2CoA), EC 1.14.99.25
   H+ + NADH + O2 + oleoyl-CoA => (6Z,9Z)-octadecadienoyl-CoA + 2 H2O + NAD+  (cytosol)
   Genes: FADS2

37. Fatty-Acyl Coenzyme A Synthase (N-C18:0CoA), EC 2.3.1.86
   3 H+ + malonyl-CoA + 2 NADPH + palmitoyl-CoA => CO2 + CoA + H2O + 2 NADP+ + stearoyl-CoA  (cytosol)
   Evidence: PMID 11756679, 15507492, 2669958 Closed in the default model.

38. Stearoyl Coenzyme A Desaturase (N-C18:0CoA -> N-C18:1CoA), EC 1.14.19.1
   H+ + NADH + O2 + stearoyl-CoA => 2 H2O + NAD+ + oleoyl-CoA  (cytosol)
   Genes: SCD
   Evidence: PMID 14967823 Closed in the default model.

39. Stearoyl Coenzyme A Desaturase (N-C18:0CoA -> N-C18:1CoA), EC 1.14.19.1
   H+ + NADH + O2 + stearoyl-CoA => 2 H2O + NAD+ + 11-Octadecenoyl Coenzyme A  (cytosol)
   Genes: SCD
   Evidence: PMID 14967823

40. Fatty Acyl Coenzyme A Desaturase (N-C18:1CoA -> N-C18:2CoA), EC 1.14.19.1
   H+ + NADH + O2 + 11-Octadecenoyl Coenzyme A => (6Z,9Z)-octadecadienoyl-CoA + 2 H2O + NAD+  (cytosol)
   Genes: FADS2 Closed in the default model.

41. Stearoyl Coenzyme A Desaturase (N-C18:0CoA -> N-C18:1CoA), EC 1.14.19.1
   H+ + NADH + O2 + stearoyl-CoA => (2E)-octadecenoyl-CoA + 2 H2O + NAD+  (cytosol)
   Genes: SCD
   Evidence: PMID 14967823 Closed in the default model.

42. Fatty Acyl Coenzyme A Desaturase (N-C18:1CoA -> N-C18:2CoA), EC 1.14.99.25
   (2E)-octadecenoyl-CoA + H+ + NADH + O2 => (6Z,9Z)-octadecadienoyl-CoA + 2 H2O + NAD+  (cytosol)
   Genes: FADS2 Closed in the default model.

43. Desaturation of Myristic Acid to 9-Tetradecenoic Acid, EC 1.14.19.1
   H+ + myristoyl-CoA + NADH + O2 => 2 H2O + NAD+ + Tetradecenoyl Coenzyme A (N-C14:1)  (cytosol)
   Genes: FADS2 Closed in the default model.

44. B-Ketoacyl Synthetase (Palmitate, N-C16:0), EC 2.3.1.85
   acetyl-CoA + 20 H+ + 7 malonyl-CoA + 14 NADPH => 7 CO2 + 8 CoA + 6 H2O + 14 NADP+ + palmitate  (cytosol)
   Evidence: PMID 11756679, 15507492, 2669958 Closed in the default model.

45. (3R)-3-Hydroxytetradecanoyl-[Acyl-Carrier-Protein]:NADP+ Oxidoreductase Fatty Acid Biosynthesis, EC 2.3.1.85
   HMA + NADP+ => 3-oxotetradecanoyl-[ACP] + H+ + NADPH  (cytosol)
   Genes: FASN
   Evidence: PMID 11750882, 4452359, 6137188, 7567999, 7834997, 8962082

46. RE0569E
   H+ + malonyl-CoA + eicosanoyl-CoA => CO2 + CoA + 3-oxodocosanoyl-CoA  (extracellular)
   Genes: LOXL2
   Evidence: PMID 10479480 Closed in the default model.

47. RE3241R, EC 2.3.1.16
   H+ + malonyl-CoA + palmitoleoyl-CoA => CO2 + CoA + 3-Oxo-Cis-9-Octadecenoyl Coenzyme A  (endoplasmic reticulum)
   Genes: ELOVL5 or ELOVL1 or ELOVL6 or ELOVL2
   Evidence: PMID 10970790 Closed in the default model.

48. RE3242R, EC 4.2.1.17
   H+ + NADPH + 3-Oxo-Cis-9-Octadecenoyl Coenzyme A => NADP+ + 3(S)-Hydroxy-Cis-9-Octadecenoyl Coenzyme A  (endoplasmic reticulum)
   Genes: ELOVL1
   Evidence: PMID 10970790 Closed in the default model.

49. RE3243R, EC 4.2.1.17
   3(S)-Hydroxy-Cis-9-Octadecenoyl Coenzyme A => H2O + Trans,Cis-2,9-Octadecadienoyl Coenzyme A  (endoplasmic reticulum)
   Genes: ELOVL1
   Evidence: PMID 10970790, 11567032, 2114179 Closed in the default model.

50. RE3244R
   H+ + NADPH + Trans,Cis-2,9-Octadecadienoyl Coenzyme A => NADP+ + oleoyl-CoA  (endoplasmic reticulum)
   Genes: ELOVL1
   Evidence: PMID 10970790 Closed in the default model.

51. RE3224R
   H+ + malonyl-CoA + oleoyl-CoA => CO2 + CoA + 3-oxo-11-cis-eicosenoyl-CoA  (endoplasmic reticulum)
   Genes: ELOVL5 or ELOVL1 or ELOVL6 or ELOVL2
   Evidence: PMID 10970790 Closed in the default model.

52. RE3227R
   H+ + NADPH + 3-oxo-11-cis-eicosenoyl-CoA => NADP+ + 3(S)-hydroxy-11-cis-eicosenoyl-CoA  (endoplasmic reticulum)
   Genes: ELOVL1
   Evidence: PMID 10970790 Closed in the default model.

53. RE3228R
   3(S)-hydroxy-11-cis-eicosenoyl-CoA => H2O + trans,cis-2,11-eicosadienoyl-CoA  (endoplasmic reticulum)
   Genes: ELOVL1
   Evidence: PMID 10970790 Closed in the default model.

54. RE3229R
   H+ + NADPH + trans,cis-2,11-eicosadienoyl-CoA => (11Z)-eicosenoyl-CoA + NADP+  (endoplasmic reticulum)
   Genes: ELOVL1
   Evidence: PMID 10970790 Closed in the default model.

55. RE3225R
   (11Z)-eicosenoyl-CoA + H+ + malonyl-CoA => CO2 + CoA + 3-oxo-13cis-docosenoyl-CoA  (endoplasmic reticulum)
   Genes: ELOVL5 or ELOVL1 or ELOVL6 or ELOVL2
   Evidence: PMID 10970790 Closed in the default model.

56. RE3230R
   H+ + NADPH + 3-oxo-13cis-docosenoyl-CoA => NADP+ + 3(S)-hydroxy-13-cis-docosenoyl-CoA  (endoplasmic reticulum)
   Genes: ELOVL1
   Evidence: PMID 10970790 Closed in the default model.

57. RE3231R
   3(S)-hydroxy-13-cis-docosenoyl-CoA => H2O + trans,cis-2,13-docosadienoyl-CoA  (endoplasmic reticulum)
   Genes: ELOVL1
   Evidence: PMID 10970790 Closed in the default model.

58. RE3232R
   H+ + NADPH + trans,cis-2,13-docosadienoyl-CoA => (13Z)-docosenoyl-CoA + NADP+  (endoplasmic reticulum)
   Genes: ELOVL1
   Evidence: PMID 10970790 Closed in the default model.

59. RE3226R
   (13Z)-docosenoyl-CoA + H+ + malonyl-CoA => CO2 + CoA + 3-oxo-cis-15-tetracosaenoyl-CoA  (endoplasmic reticulum)
   Genes: ELOVL5 or ELOVL1 or ELOVL6 or ELOVL2
   Evidence: PMID 10970790 Closed in the default model.

60. RE3234R, EC 1.1.1.35
   H+ + NADPH + 3-oxo-cis-15-tetracosaenoyl-CoA => NADP+ + 3(S)-hydroxy-cis-15-tetracosaenoyl-CoA  (endoplasmic reticulum)
   Genes: ELOVL1
   Evidence: PMID 10970790 Closed in the default model.

61. RE3235R, EC 1.1.1.35
   3(S)-hydroxy-cis-15-tetracosaenoyl-CoA => H2O + trans,cis-2,15-tetracosadienoyl-CoA  (endoplasmic reticulum)
   Genes: ELOVL1
   Evidence: PMID 10970790 Closed in the default model.

62. RE3236R
   H+ + NADPH + trans,cis-2,15-tetracosadienoyl-CoA => (15Z)-tetracosenoyl-CoA + NADP+  (endoplasmic reticulum)
   Genes: ELOVL1
   Evidence: PMID 10970790 Closed in the default model.

Genes: ACOT7, ACOT2, PPT1, BAAT, ACOT4, ACOT1, ACOT6, PPT2, EGFL8, FASN, MCAT, OLAH, SCD, FADS2, FADS1, ELOVL5, ELOVL4, ELOVL6, ELOVL2, OXSM, LOXL2, ELOVL1

Subsystem: Fatty acid biosynthesis